Lysine Biosynthesis DAP Pathway in an organism or community that the file does not name
Subsystem of 2015_08_04_model (marichards/methanococcus), a genome-scale metabolic model of an organism or community that the file does not name. It holds 7 reactions and 6 genes.

1. L-Aspartate-4-semialdehyde hydro-lyase (adding pyruvate and (rxn01644_c0), EC 4.2.1.52
   L-Aspartate4-semialdehyde + Pyruvate -> H + 2 H2O + Dihydrodipicolinate  (cytosol)
   Genes: mmp0576

2. 2,3,4,5-Tetrahydrodipicolinate:NADP+ oxidoreductase (rxn02929_c0), EC 1.3.1.26
   H + NADPH + Dihydrodipicolinate -> NADP + tetrahydrodipicolinate  (cytosol)
   Genes: mmp0923

3. Acetyl-CoA:L-2,3,4,5-tetrahydrodipicolinate N2-acetyltransferase (rxn03030_c0), EC 2.3.1.89
   Acetyl-CoA + H2O + tetrahydrodipicolinate -> CoA + L-2-Acetamido-6-oxopimelate  (cytosol)
   Genes: mmp0350

4. Acetyl-L,L-diaminopimelate aminotransferase (rxn03086_c0), EC 2.6.1.-
   L-Glutamate + L-2-Acetamido-6-oxopimelate -> 2-Oxoglutarate + N-acetyl-LL-2_6-diaminopimelate  (cytosol)
   Genes: mmp1072

5. N6-Acetyl-LL-2,6-diaminoheptanedioate amidohydrolase (rxn01972_c0), EC 3.5.1.47
   H2O + N-acetyl-LL-2_6-diaminopimelate -> Acetate + LL-2_6-Diaminopimelate  (cytosol)

6. LL-2,6-Diaminoheptanedioate 2-epimerase (rxn01974_c0), EC 5.1.1.7
   LL-2_6-Diaminopimelate <-> meso-2_6-Diaminopimelate  (cytosol)
   Genes: mmp0917

7. meso-2,6-Diaminoheptanedioate carboxy-lyase (rxn00313_c0), EC 4.1.1.20
   H + meso-2_6-Diaminopimelate -> CO2 + L-Lysine  (cytosol)
   Genes: mmp1200